One subsystem of AGORA2 Lactobacillus rhamnosus R0011, a genome-scale metabolic model of Lactobacillus rhamnosus R0011, version 2.01: 23 reactions and 53 genes.
Reactions are grouped by the subsystem they have in other AGORA2 strains.

1. Deoxyribokinase, EC 2.7.1.15
   ATP + 2-deoxy-D-ribose -> 2-deoxy-D-ribose 5-phosphate(2-) + ADP + H+  (cytoplasm)
   Genes: WP_005685119.1 or R0011_RS05445

2. 2-Deoxy-D-ribose-5-phosphate acetaldehyde-lyase, EC 4.1.2.4
   2-deoxy-D-ribose 5-phosphate(2-) <-> Acetaldehyde + Glyceraldehyde 3-phosphate  (cytoplasm)
   Genes: R0011_RS07035 or R0011_RS05720

3. 2-dehydro-3-deoxy-D-gluconate-6-phosphate, EC 4.1.2.14
   2-Dehydro-3-deoxy-D-gluconate 6-phosphate <-> Glyceraldehyde 3-phosphate + Pyruvate  (cytoplasm)
   Genes: 880592.5.1166_1.peg or 880592.5.1167_1.peg or 880592.5.1430_1.peg or 880592.5.1438_1.peg or 880592.5.1829_1.peg

4. Transaldolase, EC 2.2.1.2
   Glyceraldehyde 3-phosphate + Sedoheptulose 7-phosphate <-> D-Erythrose 4-phosphate + D-Fructose 6-phosphate  (cytoplasm)
   Genes: 880592.5.1192_41.peg

5. Sedoheptulose 1,7-bisphosphate D-glyceraldehyde-3-phosphate-lyase, EC 4.1.2.13
   Sedoheptulose 1,7-bisphosphate <-> Dihydroxyacetone phosphate + D-Erythrose 4-phosphate  (cytoplasm)
   Genes: R0011_RS05915 or R0011_RS05355 or R0011_RS04810 or R0011_RS06230 or R0011_RS05245 or R0011_RS05090

6. 2-Deoxy-D-Ribose 1-Phosphate 1, 5-Phosphomutase Ec:5.4.2.7
   2-Deoxy-D-ribose 1-phosphate <-> 2-deoxy-D-ribose 5-phosphate(2-)  (cytoplasm)
   Genes: WP_005710167.1 or R0011_RS03255 or R0011_RS05715 or WP_005709728.1

7. beta-D-Glucose-6-phosphateNADP+ 1-oxoreductase, EC 1.1.1.49
   beta-D-glucose 6-phosphate + NADP+ <-> 6-phospho-D-glucono-1,5-lactone + H+ + NADPH  (cytoplasm)
   Genes: 880592.5.2084_46.peg

8. 6-Phosphogluconolactonase, EC 3.1.1.31
   6-phospho-D-glucono-1,5-lactone + H2O -> 6-Phospho-D-gluconate + H+  (cytoplasm)
   Genes: 880592.5.31_32.peg

9. Phosphogluconate Dehydrogenase, EC 1.1.1.351, 1.1.1.44
   6-Phospho-D-gluconate + NADP+ -> CO2 + NADPH + D-ribulose 5-phosphate(2-)  (cytoplasm)
   Genes: 880592.5.1642_18.peg or 880592.5.817_18.peg

10. Ribulose 5-Phosphate 3-Epimerase, EC 5.1.3.1
   D-ribulose 5-phosphate(2-) <-> D-xylulose 5-phosphate(2-)  (cytoplasm)
   Genes: WP_005713148.1 or R0011_RS09975 or WP_005684370.1 or R0011_RS01185 or R0011_RS06650 or WP_005710882.1 or R0011_RS01820 or WP_005712924.1

11. D-Xylulose 5-phosphate D-glyceraldehyde-3-phosphate-lyase, EC 4.1.2.22
   phosphate + D-xylulose 5-phosphate(2-) -> Acetyl phosphate + Glyceraldehyde 3-phosphate + H2O  (cytoplasm)
   Genes: R0011_RS06205 or WP_005714343.1

12. Ribose-5-Phosphate Isomerase, EC 5.3.1.6
   alpha-D-Ribose 5-phosphate <-> D-ribulose 5-phosphate(2-)  (cytoplasm)
   Genes: 880592.5.1168_39.peg

13. glucose 6-phosphate dehydrogenase
   D-Glucose 6-phosphate + NADP+ -> 6-phospho-D-glucono-1,5-lactone + H+ + NADPH  (cytoplasm)
   Genes: 880592.5.2084_46.peg

14. gluconokinase, EC 2.7.1.12
   ATP + D-gluconate -> 6-Phospho-D-gluconate + ADP + H+  (cytoplasm)
   Genes: R0011_RS05885 or R0011_RS05885

15. beta-D-Glucose:NAD+ 1-oxoreductase, EC 1.1.1.47
   beta D-glucose + NAD+ <-> Gluconolactone + H+ + NADH  (cytoplasm)
   Genes: 880592.5.2689_16.peg

16. beta-D-Glucose:NADP+ 1-oxoreductase, EC 1.1.1.47
   beta D-glucose + NADP+ <-> Gluconolactone + H+ + NADPH  (cytoplasm)
   Genes: 880592.5.2689_16.peg

17. ATP:Sedoheptulose 1-Phosphotransferase, EC 2.7.1.3
   Sedoheptulose + ATP <-> Sedoheptulose 1-phosphate + ADP + H+  (cytoplasm)
   Genes: R0011_RS02155

18. ATPSedoheptulose 7-phosphate 1-phosphotransferase, EC 2.7.1.11
   ATP + Sedoheptulose 7-phosphate -> ADP + H+ + Sedoheptulose 1,7-bisphosphate  (cytoplasm)
   Genes: R0011_RS11195 or pfkA or R0011_RS11890

19. Phosphopentomutase, EC 5.4.2.-, 5.4.2.2, 5.4.2.7
   alpha-D-Ribose 1-phosphate <-> alpha-D-Ribose 5-phosphate  (cytoplasm)
   Genes: WP_005710167.1 or WP_005709728.1 or R0011_RS05715 or R0011_RS03255 or WP_020751889.1 or R0011_RS05105 or R0011_RS12870

20. Phosphoribosylpyrophosphate Synthetase, EC 2.7.6.1
   ATP + alpha-D-Ribose 5-phosphate <-> AMP + H+ + 5-Phospho-alpha-D-ribose 1-diphosphate  (cytoplasm)
   Genes: R0011_RS07235 or EL173_RS14795 or R0011_RS08680 or EL173_RS13205

21. Ribokinase, EC 2.7.1.15
   ATP + D-ribose -> ADP + H+ + alpha-D-Ribose 5-phosphate  (cytoplasm)
   Genes: WP_005685119.1 or R0011_RS05445

22. D-Ribulokinase, EC 2.7.1.47
   ATP + D-ribulose -> ADP + H+ + D-ribulose 5-phosphate(2-)  (cytoplasm)
   Genes: WP_005685129.1 or R0011_RS05490

23. Xylulokinase, EC 2.7.1.17
   ATP + D-xylulose -> ADP + H+ + D-xylulose 5-phosphate(2-)  (cytoplasm)
   Genes: R0011_RS05060 or R0011_RS06235 or R0011_RS05315

Genes: WP_005685119.1, R0011_RS05445, R0011_RS07035, R0011_RS05720, 880592.5.1166_1.peg, 880592.5.1167_1.peg, 880592.5.1430_1.peg, 880592.5.1438_1.peg, 880592.5.1829_1.peg, R0011_RS05915, R0011_RS05355, R0011_RS04810, R0011_RS06230, R0011_RS05245, R0011_RS05090, 880592.5.2084_46.peg, 880592.5.1642_18.peg, 880592.5.817_18.peg, R0011_RS05885, 880592.5.2689_16.peg, R0011_RS02155, R0011_RS11195, pfkA, R0011_RS11890, 880592.5.31_32.peg, WP_005710167.1, WP_005709728.1, R0011_RS05715, R0011_RS03255, WP_020751889.1, R0011_RS05105, R0011_RS12870, R0011_RS07235, EL173_RS14795, R0011_RS08680, EL173_RS13205, WP_005685129.1, R0011_RS05490, WP_005713148.1, R0011_RS09975, WP_005684370.1, R0011_RS01185, R0011_RS06650, WP_005710882.1, R0011_RS01820, WP_005712924.1, 880592.5.1168_39.peg, 880592.5.1192_41.peg, R0011_RS06205, WP_005714343.1, R0011_RS05060, R0011_RS06235, R0011_RS05315

Subsystem: Pentose phosphate pathway